One subsystem of Path2Models BMID000000142082, a genome-scale metabolic model of Nocardia brasiliensis ATCC 700358: 7 reactions and 4 genes.
The model assigns no subsystems; reactions are grouped by the KEGG pathway of their KEGG reaction, so a group may be only a fragment of its pathway. Arrows are two-way because the pipeline did not curate directions.

1. acetaldehyde:NAD+ oxidoreductase (CoA-acetylating), EC 1.2.1.10
   H(+) + NADH(2-) + acetyl-CoA(4-) <-> CoA + acetaldehyde + NAD(+)  (intracellular)
   Genes: O3I_002625

2. 4-hydroxy-2-oxopentanoate pyruvate-lyase (acetaldehyde-forming), EC 4.1.3.39
   pyruvate + acetaldehyde <-> 4-hydroxy-2-oxopentanoate  (intracellular)
   Genes: O3I_002630

3. biphenyl,NADH2:oxygen oxidoreductase (2,3-hydroxylating), EC 1.14.12.18
   H(+) + NADH(2-) + biphenyl + dioxygen <-> (1S,2R)-3-phenylcyclohexa-3,5-diene-1,2-diol + NAD(+)  (intracellular)
   Genes: O3I_018390

4. biphenyl,NADH:oxygen oxidoreductase (2,3-hydroxylating), EC 1.14.12.18
   H(+) + biphenyl + dioxygen + NADPH <-> (1S,2R)-3-phenylcyclohexa-3,5-diene-1,2-diol + NADP(+)  (intracellular)
   Genes: O3I_018390

5. R05262, EC 1.14.12.18
   H(+) + dioxygen + NADPH + 4-chlorobiphenyl <-> NADP(+) + (1S,2R)-3-(4-chlorophenyl)cyclohexa-3,5-diene-1,2-diol  (intracellular)
   Genes: O3I_018390

6. biphenyl,NADH:oxygen oxidoreductase (2,3-hydroxylating), EC 1.14.12.18
   H(+) + NADH(2-) + dioxygen + 4-chlorobiphenyl <-> (1S,2R)-3-(4-chlorophenyl)cyclohexa-3,5-diene-1,2-diol + NAD(+)  (intracellular)
   Genes: O3I_018390

7. R03966, EC 5.3.2.-, 5.3.2.6
   (3E)-2-oxohex-3-enedioate <-> (3E)-2-oxohex-3-enedioate  (intracellular)
   Genes: O3I_029710

Subsystem: Dioxin degradation